Glycosphingolipid biosynthesis-globo series in Homo sapiens
Subsystem of blankName (saracardoso/Metabolic_Models), a genome-scale metabolic model of Homo sapiens. It holds 10 reactions and 13 genes.

- globotriaosylceramide + UDP-N-acetyl-D-galactosamine -> globoside + H+ + UDP in the lysosome. MAR00806 (EC 2.4.1.79), encoded by B3GALNT1. Closed in the default model.
- LacCer pool + UDP-galactose -> globotriaosylceramide + H+ + UDP in the cytosol. MAR00801 (EC 2.4.1.228), encoded by A4GALT.
- globotriaosylceramide + H2O -> galactose + LacCer pool in the cytosol. MAR00803 (EC 3.2.1.22), encoded by GLA.
- globotriaosylceramide + UDP-N-acetyl-D-galactosamine -> globoside + H+ + UDP in the cytosol. MAR00805 (EC 2.4.1.79), encoded by B3GALNT1. Closed in the default model.
- globoside + H2O -> globotriaosylceramide + N-acetylgalactosamine in the cytosol. MAR00807 (EC 3.2.1.52), encoded by HEXB or HEXD or HEXA.
- globoside + UDP-galactose -> galactosylgloboside + H+ + UDP in the cytosol. MAR00809 (EC 2.4.1.-), encoded by B3GALT5.
- CMP-N-acetylneuraminate + galactosylgloboside -> CMP + monosialylgalactosylgloboside in the cytosol. MAR00812 (EC 2.4.99.4), encoded by ST3GAL1 or ST3GAL4 or ST3GAL2.
- monosialylgalactosylgloboside + UDP-N-acetyl-D-galactosamine -> H+ + UDP + V3(NeuAc)2-Gb5Cer in the cytosol. MAR00814 (EC 2.4.99.8), encoded by ST8SIA1.
- globoside + UDP-N-acetyl-D-galactosamine -> H+ + IV3GalNAca-Gb4Cer + UDP in the cytosol. MAR00810 (EC 2.4.1.88), encoded by GBGT1. Closed in the default model.
- H2O + IV3GalNAca-Gb4Cer -> globoside + N-acetylgalactosamine in the cytosol. MAR00811 (EC 3.2.1.49), encoded by NAGA. Closed in the default model.

Genes: A4GALT, GLA, B3GALNT1, HEXB, HEXD, HEXA, B3GALT5, GBGT1, NAGA, ST3GAL1, ST3GAL4, ST3GAL2, ST8SIA1